Sulfur metabolism in Koribacter versatilis (strain Ellin345)
Subsystem of Path2Models BMID000000140739, a genome-scale metabolic model of Koribacter versatilis (strain Ellin345). It holds 9 reactions and 14 genes.
The model assigns no subsystems; reactions are grouped by the KEGG pathway of their KEGG reaction, so a group may be only a fragment of its pathway. Arrows are two-way because the pipeline did not curate directions.

- acetate + L-cysteine zwitterion <=> O-acetyl-L-serine zwitterion + hydrogen sulfide in the intracellular. O3-acetyl-L-serine:hydrogen-sulfide 2-amino-2-carboxyethyltransferase (EC 2.5.1.47, 2.5.1.49, 2.5.1.65, 4.2.99.8), encoded by Acid345_2096 or Acid345_2500 or MetaCyc_GHL8_2116_MONOMER.
- CoA + O-acetyl-L-serine zwitterion <=> acetyl-CoA(4-) + L-serine in the intracellular. acetyl-CoA:L-serine O-acetyltransferase (EC 2.3.1.30), encoded by Acid345_2097 or MetaCyc_GHL8_2117_MONOMER.
- O-succinyl-L-homoserinate(1-) + hydrogen sulfide <=> homocysteine zwitterion + succinate(2-) in the intracellular. O4-succinyl-L-homoserine:hydrogen sulfide S-(3-amino-3-carboxypropyl)transferase (EC 2.5.1.-, 2.5.1.48, 4.2.99.9), encoded by Acid345_1913 or Acid345_1981.
- 3 H2O + 3 NADP(+) + hydrogen sulfide <=> 3 H(+) + 3 NADPH + HSO(3)(-) in the intracellular. hydrogen-sulfide:NADP+ oxidoreductase (EC 1.8.1.2, 1.8.2.2), encoded by MetaCyc_GHL8_2394_MONOMER.
- H(+) + thioredoxin disulfide + adenosine 3',5'-bisphosphate + HSO(3)(-) <=> thioredoxin + 3'-phosphoadenosine-5'-phosphosulfate in the intracellular. adenosine 3',5'-bisphosphate,sulfite:oxidized-thioredoxin oxidoreductase (3'-phosphoadenosine-5'-phosphosulfate -forming) (EC 1.8.4.8), encoded by Acid345_0830 or MetaCyc_GHL8_840_MONOMER.
- H(+) + 3'-phosphoadenosine-5'-phosphosulfate + ADP <=> adenosine 5'-phosphosulfate + ATP in the intracellular. ATP:adenylylsulfate 3'-phosphotransferase (EC 2.7.1.25), encoded by MetaCyc_GHL8_839_MONOMER.
- H(+) + ATP + sulfate <=> diphosphate(3-) + adenosine 5'-phosphosulfate in the intracellular. ATP:sulfate adenylyltransferase (EC 2.7.7.4), encoded by Acid345_0828 or Acid345_0829 or MetaCyc_GHL8_838_MONOMER or MetaCyc_GHL8_839_MONOMER.
- H(+) + sulfate + ADP <=> adenosine 5'-phosphosulfate + phosphate in the intracellular. ADP:sulfate adenylyltransferase (EC 2.7.7.5), encoded by Acid345_0828 or Acid345_0829.
- H2O + adenosine 5'-phosphosulfate <=> 2 H(+) + AMP + sulfate in the intracellular. Adenylylsulfate sulfohydrolase (EC 3.6.2.1), encoded by Acid345_0828 or Acid345_0829.